One subsystem of GCA_900447045.1 (dienerlab/2026_strain_course), a genome-scale metabolic model of an organism or community that the file does not name: 114 reactions and 7 genes.

reaction | equation | compartment | EC | gene rule | PMID
Butanoate:CoA ligase (AMP-forming) | ATP + CoA + Butyrate => PPi + H+ + AMP + Butyryl-CoA | cytosol | 6.2.1.2, 6.2.1.3 | - | -
Palmitate:CoA ligase (AMP-forming) | ATP + CoA + Palmitate => PPi + H+ + AMP + Palmitoyl-CoA | cytosol | 6.2.1.2, 6.2.1.3 | - | -
FACOAL140(ISO) | ATP + CoA + fa1 => PPi + AMP + fa1coa | cytosol | 6.2.1.2, 6.2.1.3 | - | -
FACOAL150(anteiso) | ATP + CoA + fa4 => PPi + AMP + fa4coa | cytosol | 6.2.1.2, 6.2.1.3 | - | -
FACOAL150(ISO) | ATP + CoA + fa3 => PPi + AMP + fa3coa | cytosol | 6.2.1.2, 6.2.1.3 | - | -
FACOAL160(ISO) | ATP + CoA + fa6 => PPi + AMP + fa6coa | cytosol | 6.2.1.2, 6.2.1.3 | - | -
FACOAL170(anteiso) | ATP + CoA + fa12 => PPi + AMP + fa12coa | cytosol | 6.2.1.2, 6.2.1.3 | - | -
FACOAL170(ISO) | ATP + CoA + fa11 => PPi + AMP + fa11coa | cytosol | 6.2.1.2, 6.2.1.3 | - | -
Dodecanoyl-[acyl-carrier protein]:malonyl-CoA C-acyltransferase(decarboxylating, oxoacyl- and enoyl-reducing) | H+ + NADH + (2E)-Dodecenoyl-[acp] => NAD + Dodecanoyl-ACP | cytosol | 1.3.1.9 | UAWH01000016_1_194 | -
dodecanoyl-[acyl-carrier-protein]:malonyl-[acyl-carrier-protein] C-acyltransferase (decarboxylating) | H+ + Dodecanoyl-ACP + Malonyl-acyl-carrierprotein- => CO2 + 3-oxotetradecanoyl-acp + ACP | cytosol | 2.3.1.179, 2.3.1.41 | UAWH01000016_1_191 or UAWH01000016_1_192 or UAWH01000016_1_196 | -
(3R)-3-Hydroxytetradecanoyl-[acyl-carrier-protein]:NADP+ oxidoreductase | NADP + HMA <=> H+ + NADPH + 3-oxotetradecanoyl-acp | cytosol | 1.1.1.100 | UAWH01000016_1_192 | -
Dodecanoyl-[acyl-carrier-protein] hydrolase | H2O + Dodecanoyl-ACP => H+ + ACP + ddca | cytosol | 3.1.2.21 | UAWH01000005_1_379 or UAWH01000014_1_131 | -
acyl-coenzyme A ligase | ATP + CoA + ddca => PPi + H+ + AMP + Lauroyl-CoA | cytosol | 6.2.1.2, 6.2.1.3 | - | -
(3R)-3-Hydroxybutanoyl-[acyl-carrier-protein] hydro-lyase | (R)-3-Hydroxybutanoyl-[acyl-carrier protein] => H2O + But-2-enoyl-[acyl-carrier protein] | cytosol | 4.2.1.59 | UAWH01000016_1_189 | -
Butyryl-[acyl-carrier protein]:malonyl-CoA C-acyltransferase(decarboxylating, oxoacyl- and enoyl-reducing) | H+ + NADH + But-2-enoyl-[acyl-carrier protein] => NAD + Butyryl-ACP | cytosol | 1.3.1.9 | UAWH01000016_1_194 | -
butyryl-[acyl-carrier protein]:malonyl-[acyl-carrier-protein] C-acyltransferase (decarboxylating) | H+ + Butyryl-ACP + Malonyl-acyl-carrierprotein- => CO2 + 3-Oxohexanoyl-[acp] + ACP | cytosol | 2.3.1.179, 2.3.1.41 | UAWH01000016_1_191 or UAWH01000016_1_192 or UAWH01000016_1_196 | -
(3R)-3-Hydroxyhexanoyl-[acyl-carrier-protein]:NADP+ oxidoreductase | NADP + D-3-Hydroxyhexanoyl-[acp] <=> H+ + NADPH + 3-Oxohexanoyl-[acp] | cytosol | 1.1.1.100 | UAWH01000016_1_192 | -
3-hydroxyacyl-[acyl-carrier-protein] dehydratase (n-C4:0) | (R)-3-Hydroxyacyl-[acyl-carrier protein] <=> H2O + But-2-enoyl-[acyl-carrier protein] | cytosol | 4.2.1.59 | UAWH01000016_1_189 | -
(3R)-3-Hydroxybutanoyl-[acyl-carrier-protein] hydro-lyase | D-3-Hydroxyhexanoyl-[acp] <=> H2O + (2E)-Hexenoyl-[acp] | cytosol | 4.2.1.59 | UAWH01000016_1_189 or UAWH01000016_1_192 | -
Hexanoyl-[acyl-carrier protein]:malonyl-CoA C-acyltransferase(decarboxylating, oxoacyl- and enoyl-reducing) | H+ + NADH + (2E)-Hexenoyl-[acp] => NAD + Hexanoyl-ACP | cytosol | 1.3.1.9 | UAWH01000016_1_194 | -
hexanoyl-[acyl-carrier protein]:malonyl-[acyl-carrier-protein] C-acyltransferase (decarboxylating) | H+ + Hexanoyl-ACP + Malonyl-acyl-carrierprotein- => CO2 + 3-oxooctanoyl-acp + ACP | cytosol | 2.3.1.179, 2.3.1.41 | UAWH01000016_1_191 or UAWH01000016_1_192 or UAWH01000016_1_196 | -
(3R)-3-Hydroxyoctanoyl-[acyl-carrier-protein]:NADP+ oxidoreductase | NADP + (R)-3-Hydroxyoctanoyl-[acyl-carrier protein] <=> H+ + NADPH + 3-oxooctanoyl-acp | cytosol | 1.1.1.100 | UAWH01000016_1_192 | -
(3R)-3-Hydroxypalmitoyl-[acyl-carrier-protein] hydro-lyase | R-3-hydroxypalmitoyl-acyl-carrierprotein- <=> H2O + (2E)-Hexadecenoyl-[acp] | cytosol | 4.2.1.59 | UAWH01000016_1_189 or UAWH01000016_1_192 | -
Hexadecanoyl-[acyl-carrier protein]:malonyl-CoA C-acyltransferase(decarboxylating, oxoacyl- and enoyl-reducing) | H+ + NADH + (2E)-Hexadecenoyl-[acp] => NAD + hexadecanoyl-acp | cytosol | 1.3.1.9 | UAWH01000016_1_194 | -
trans hexadecenoyl-[acp] reductase | H+ + NADH + (2E)-Hexadecenoyl-[acp] => NAD + Palmitoyl-ACP | cytosol | 1.3.1.9 | UAWH01000016_1_194 | -
3-oxoacyl-[acyl-carrier-protein] synthase (n-C18:0) | H+ + Malonyl-acyl-carrierprotein- + Palmitoyl-ACP => CO2 + ACP + 3-Oxooctadecanoyl-[acyl-carrier protein] | cytosol | 2.3.1.179, 2.3.1.41 | UAWH01000016_1_191 | -
3-oxoacyl-[acyl-carrier-protein] reductase (n-C18:0) | H+ + NADPH + 3-Oxooctadecanoyl-[acyl-carrier protein] <=> NADP + R-3-Hydroxyoctadecanoyl-acyl-carrierprotein- | cytosol | 1.1.1.100 | UAWH01000016_1_192 | -
3-hydroxyacyl-[acyl-carrier-protein] dehydratase (n-C18:0) | R-3-Hydroxyoctadecanoyl-acyl-carrierprotein- => H2O + trans-octadec-2-enoyl-[acyl-carrier protein] | cytosol | 4.2.1.59 | UAWH01000016_1_189 | -
(3R)-3-Hydroxybutanoyl-[acyl-carrier-protein] hydro-lyase | (R)-3-Hydroxyoctanoyl-[acyl-carrier protein] => H2O + (2E)-Octenoyl-[acp] | cytosol | 4.2.1.59 | UAWH01000016_1_189 or UAWH01000016_1_192 | -
Octanoyl-[acyl-carrier protein]:malonyl-CoA C-acyltransferase(decarboxylating, oxoacyl- and enoyl-reducing) | H+ + NADH + (2E)-Octenoyl-[acp] => NAD + Octanoyl-ACP | cytosol | 1.3.1.9 | UAWH01000016_1_194 | -
Octanoyl-[acyl-carrier protein]:malonyl-[acyl-carrier-protein] C-acyltransferase (decarboxylating) | H+ + Octanoyl-ACP + Malonyl-acyl-carrierprotein- => CO2 + 3-oxodecanoyl-acp + ACP | cytosol | 2.3.1.179, 2.3.1.41 | UAWH01000016_1_191 or UAWH01000016_1_192 or UAWH01000016_1_196 | -
(3R)-3-Hydroxydecanoyl-[acyl-carrier-protein]:NADP+ oxidoreductase | H+ + NADPH + 3-oxodecanoyl-acp => NADP + (R)-3-Hydroxydecanoyl-[acyl-carrier protein] | cytosol | 1.1.1.100 | UAWH01000016_1_192 | -
(3R)-3-Hydroxybutanoyl-[acyl-carrier-protein] hydro-lyase | (R)-3-Hydroxydecanoyl-[acyl-carrier protein] <=> H2O + (2E)-Decenoyl-[acp] | cytosol | 4.2.1.59 | UAWH01000016_1_189 or UAWH01000016_1_192 | -
Decanoyl-[acyl-carrier protein]:malonyl-CoA C-acyltransferase(decarboxylating, oxoacyl- and enoyl-reducing) | H+ + NADH + (2E)-Decenoyl-[acp] => NAD + Decanoyl-ACP | cytosol | 1.3.1.9 | UAWH01000016_1_194 | -
Decanoyl-[acyl-carrier protein]:malonyl-[acyl-carrier-protein] C-acyltransferase (decarboxylating) | H+ + Decanoyl-ACP + Malonyl-acyl-carrierprotein- => CO2 + 3-oxododecanoyl-acp + ACP | cytosol | 2.3.1.179, 2.3.1.41 | UAWH01000016_1_191 or UAWH01000016_1_192 or UAWH01000016_1_196 | -
(3R)-3-Hydroxydodecanoyl-[acyl-carrier-protein]:NADP+ oxidoreductase | NADP + D-3-Hydroxydodecanoyl-[acp] <=> H+ + NADPH + 3-oxododecanoyl-acp | cytosol | 1.1.1.100 | UAWH01000016_1_192 | -
fatty-acyl-ACP hydrolase | H2O + Decanoyl-ACP => H+ + ACP + Decanoate | cytosol | 3.1.2.14 | - | -
fatty-acid--CoA ligase (decanoate), peroxisomal | ATP + CoA + Decanoate => PPi + H+ + AMP + Decanoyl-CoA | cytosol | 6.2.1.2, 6.2.1.3 | - | -
fatty-acyl-ACP hydrolase | H2O + Octanoyl-ACP => H+ + ACP + octanoate | cytosol | 3.1.2.14 | - | -
octanoyl-CoA ligase | ATP + CoA + octanoate => PPi + H+ + AMP + Octanoyl-CoA | cytosol | 6.2.1.2, 6.2.1.3 | - | -
(3R)-3-Hydroxypalmitoyl-[acyl-carrier-protein] hydro-lyase | HMA <=> H2O + (2E)-Tetradecenoyl-[acp] | cytosol | 4.2.1.59 | UAWH01000016_1_189 or UAWH01000016_1_192 | -
Tetradecanoyl-[acyl-carrier protein]:malonyl-CoA C-acyltransferase(decarboxylating, oxoacyl- and enoyl-reducing) | H+ + NADH + (2E)-Tetradecenoyl-[acp] => NAD + Myristoyl-ACP | cytosol | 1.3.1.9 | UAWH01000016_1_194 | -
Tetradecanoyl-[acyl-carrier protein]:malonyl-[acyl-carrier-protein] C-acyltransferase (decarboxylating) | H+ + Myristoyl-ACP + Malonyl-acyl-carrierprotein- => CO2 + 3-oxohexadecanoyl-acp + ACP | cytosol | 2.3.1.179, 2.3.1.41 | UAWH01000016_1_191 or UAWH01000016_1_192 or UAWH01000016_1_196 | -
(3R)-3-Hydroxypalmitoyl-[acyl-carrier-protein]:NADP+ oxidoreductase | NADP + R-3-hydroxypalmitoyl-acyl-carrierprotein- <=> H+ + NADPH + 3-oxohexadecanoyl-acp | cytosol | 1.1.1.100 | UAWH01000016_1_192 | -
fatty-acyl-ACP hydrolase | H2O + Myristoyl-ACP => H+ + ACP + Myristic acid | cytosol | 3.1.2.14 | - | -
acyl-coenzyme A ligase | ATP + CoA + Myristic acid => PPi + H+ + AMP + Myristoyl-CoA | cytosol | 6.2.1.2, 6.2.1.3 | - | -
(3R)-3-Hydroxybutanoyl-[acyl-carrier protein]:NADP+ oxidoreductase | NADP + (R)-3-Hydroxybutanoyl-[acyl-carrier protein] <=> H+ + NADPH + Acetoacetyl-ACP | cytosol | 1.1.1.100 | UAWH01000016_1_192 | -
Acyl-[acyl-carrier-protein]:malonyl-[acyl-carrier-protein] C-acyltransferase (decarboxylating) | H+ + Malonyl-acyl-carrierprotein- + Acetyl-ACP => CO2 + Acetoacetyl-ACP + ACP | cytosol | 2.3.1.179, 2.3.1.41 | UAWH01000016_1_191 or UAWH01000016_1_192 or UAWH01000016_1_196 | -
4-methyl-3-oxo-hexanoyl-ACP:NADP+ oxidoreductase | H+ + NADPH + 4-methyl-3-oxo-hexanoyl-ACP <=> NADP + 4-methyl-3-hydroxy-hexanoyl-ACP | cytosol | 1.1.1.100 | UAWH01000016_1_192 | -
6-methyl-3-oxo-octanoyl-ACP:NADP+ oxidoreductase | H+ + NADPH + 6-methyl-3-oxo-octanoyl-ACP <=> NADP + 6-methyl-3-hydroxy-octanoyl-ACP | cytosol | 1.1.1.100 | UAWH01000016_1_192 | -
8-methyl-3-oxo-decanoyl-ACP:NADP+ oxidoreductase | H+ + NADPH + 8-methyl-3-oxo-decanoyl-ACP <=> NADP + 8-methyl-3-hydroxy-decanoyl-ACP | cytosol | 1.1.1.100 | UAWH01000016_1_192 | -
10-methyl-3-oxo-dodecanoyl-ACP:NADP+ oxidoreductase | H+ + NADPH + 10-methyl-3-oxo-dodecanoyl-ACP <=> NADP + 10-methyl-3-hydroxy-dodecanoyl-ACP | cytosol | 1.1.1.100 | UAWH01000016_1_192 | -
12-methyl-3-oxo-tetra-decanoyl-ACP:NADP+ oxidoreductase | H+ + NADPH + 12-methyl-3-oxo-tetra-decanoyl-ACP <=> NADP + 12-methyl-3-hydroxy-tetra-decanoyl-ACP | cytosol | 1.1.1.100 | UAWH01000016_1_192 | -
14-methyl-3-oxo-hexa-decanoyl-ACP:NADP+ oxidoreductase | H+ + NADPH + 14-methyl-3-oxo-hexa-decanoyl-ACP <=> NADP + 14-methyl-3-hydroxy-hexa-decanoyl-ACP | cytosol | 1.1.1.100 | UAWH01000016_1_192 | -
5-methyl-3-oxo-hexanoyl-ACP:NADP+ oxidoreductase | H+ + NADPH + 5-methyl-3-oxo-hexanoyl-ACP <=> NADP + 5-methyl-3-hydroxy-hexanoyl-ACP | cytosol | 1.1.1.100 | UAWH01000016_1_192 | -
7-methyl-3-oxo-octanoyl-ACP:NADP+ oxidoreductase | H+ + NADPH + 7-methyl-3-oxo-octanoyl-ACP <=> NADP + 7-methyl-3-hydroxy-octanoyl-ACP | cytosol | 1.1.1.100 | UAWH01000016_1_192 | -
9-methyl-3-oxo-decanoyl-ACP:NADP+ oxidoreductase | H+ + NADPH + 9-methyl-3-oxo-decanoyl-ACP <=> NADP + 9-methyl-3-hydroxy-decanoyl-ACP | cytosol | 1.1.1.100 | UAWH01000016_1_192 | -
11-methyl-3-oxo-dodecanoyl-ACP:NADP+ oxidoreductase | H+ + NADPH + 11-methyl-3-oxo-dodecanoyl-ACP <=> NADP + 11-methyl-3-hydroxy-dodecanoyl-ACP | cytosol | 1.1.1.100 | UAWH01000016_1_192 | -
13-methyl-3-oxo-tetra-decanoyl-ACP:NADP+ oxidoreductase | H+ + NADPH + 13-methyl-3-oxo-tetra-decanoyl-ACP <=> NADP + 13-methyl-3-hydroxy-tetra-decanoyl-ACP | cytosol | 1.1.1.100 | UAWH01000016_1_192 | -
15-methyl-3-oxo-hexa-decanoyl-ACP:NADP+ oxidoreductase | H+ + NADPH + 15-methyl-3-oxo-hexa-decanoyl-ACP <=> NADP + 15-methyl-3-hydroxy-hexa-decanoyl-ACP | cytosol | 1.1.1.100 | UAWH01000016_1_192 | -
4-methyl-3-oxo-pentanoyl-ACP:NADP+ oxidoreductase | H+ + NADPH + 4-methyl-3-oxo-pentanoyl-ACP <=> NADP + 4-methyl-3-hydroxy-pentanoyl-ACP | cytosol | 1.1.1.100 | UAWH01000016_1_192 | -
6-methyl-3-oxo-heptanoyl-ACP:NADP+ oxidoreductase | H+ + NADPH + 6-methyl-3-oxo-heptanoyl-ACP <=> NADP + 6-methyl-3-hydroxy-heptanoyl-ACP | cytosol | 1.1.1.100 | UAWH01000016_1_192 | -
8-methyl-3-oxo-nonanoyl-ACP:NADP+ oxidoreductase | H+ + NADPH + 8-methyl-3-oxo-nonanoyl-ACP <=> NADP + 8-methyl-3-hydroxy-nonanoyl-ACP | cytosol | 1.1.1.100 | UAWH01000016_1_192 | -
10-methyl-3-oxo-undecanoyl-ACP:NADP+ oxidoreductase | H+ + NADPH + 10-methyl-3-oxo-undecanoyl-ACP <=> NADP + 10-methyl-3-hydroxy-undecanoyl-ACP | cytosol | 1.1.1.100 | UAWH01000016_1_192 | -
12-methyl-3-oxo-tridecanoyl-ACP:NADP+ oxidoreductase | H+ + NADPH + 12-methyl-3-oxo-tridecanoyl-ACP <=> NADP + 12-methyl-3-hydroxy-tridecanoyl-ACP | cytosol | 1.1.1.100 | UAWH01000016_1_192 | -
14-methyl-3-oxo-pentadecanoyl-ACP:NADP+ oxidoreductase | H+ + NADPH + 14-methyl-3-oxo-pentadecanoyl-ACP <=> NADP + 14-methyl-3-hydroxy-pentadecanoyl-ACP | cytosol | 1.1.1.100 | UAWH01000016_1_192 | -
3-Hydroxyoctodecanoyl-ACP:NADP+ oxidoreductase | H+ + NADPH + 3-Oxooctodecanoyl-ACP <=> NADP + 3-Hydroxyoctodecanoyl-ACP | cytosol | 1.1.1.100 | UAWH01000016_1_192 | -
acyl-[acyl-carrier-protein]:NAD+ oxidoreductase | H+ + NADH + trans-2,3-Dehydroacyl-[acyl-carrier protein] => NAD + Acyl-[acyl-carrier protein] | cytosol | 1.3.1.9 | UAWH01000016_1_194 | -
(3R)-3-Hydroxypalmitoyl-[acyl-carrier protein] hydro-lyase | R-3-hydroxypalmitoyl-acyl-carrierprotein- <=> H2O + 2-Hexadecenoyl-[acyl-carrier protein] | cytosol | 4.2.1.59 | UAWH01000016_1_189 | -
rxn07579 | H+ + NADH + (2E)-Octadecenoyl-[acp] => NAD + Stearoyl-[acyl-carrier protein] | cytosol | 1.3.1.9 | UAWH01000016_1_194 | -
RXN-9548 | H2O + Stearoyl-[acyl-carrier protein] => H+ + ACP + ocdca | cytosol | 3.1.2.14 | - | -
acyl-coenzyme A ligase | ATP + CoA + ocdca => PPi + H+ + AMP + strcoa | cytosol | 6.2.1.2, 6.2.1.3 | - | -
3-oxoacyl-[acyl-carrier-protein] synthase (n-C12:1) | H+ + Malonyl-acyl-carrierprotein- + cis-dec-3-enoyl-[acyl-carrier protein] => CO2 + ACP + 3-oxo-cis-dodec-5-enoyl-[acyl-carrier protein] | cytosol | 2.3.1.179, 2.3.1.41 | UAWH01000016_1_191 | -
3-oxoacyl-[acyl-carrier-protein] reductase (n-C12:1) | H+ + NADPH + 3-oxo-cis-dodec-5-enoyl-[acyl-carrier protein] <=> NADP + (R)-3-hydroxy-cis-dodec-5-enoyl-[acyl-carrier protein] | cytosol | 1.1.1.100 | UAWH01000016_1_192 | -
3-hydroxyacyl-[acyl-carrier-protein] dehydratase (n-C12:1) | (R)-3-hydroxy-cis-dodec-5-enoyl-[acyl-carrier protein] => H2O + trans-3-cis-5-dodecenoyl-[acyl-carrier protein] | cytosol | 4.2.1.59 | UAWH01000016_1_189 | -
enoyl-[acyl-carrier-protein] reductase (NADH) (n-C12:1) | H+ + NADH + trans-3-cis-5-dodecenoyl-[acyl-carrier protein] <=> NAD + cis-dodec-5-enoyl-[acyl-carrier protein] | cytosol | 1.3.1.9 | UAWH01000016_1_194 | -
3-oxoacyl-[acyl-carrier-protein] synthase (n-C14:1) | H+ + Malonyl-acyl-carrierprotein- + cis-dodec-5-enoyl-[acyl-carrier protein] => CO2 + ACP + 3-oxo-cis-myristol-7-eoyl-[acyl-carrier protein] | cytosol | 2.3.1.179, 2.3.1.41 | UAWH01000016_1_191 | -
3-oxoacyl-[acyl-carrier-protein] reductase (n-C14:1) | H+ + NADPH + 3-oxo-cis-myristol-7-eoyl-[acyl-carrier protein] <=> NADP + (R)-3-hydroxy-cis-myristol-7-eoyl-[acyl-carrier protein] | cytosol | 1.1.1.100 | UAWH01000016_1_192 | -
3-hydroxyacyl-[acyl-carrier-protein] dehydratase (n-C14:1) | (R)-3-hydroxy-cis-myristol-7-eoyl-[acyl-carrier protein] => H2O + trans-3-cis-7-myristoleoyl-[acyl-carrier protein] | cytosol | 4.2.1.59 | UAWH01000016_1_189 | -
enoyl-[acyl-carrier-protein] reductase (NADH) (n-C14:1) | H+ + NADH + trans-3-cis-7-myristoleoyl-[acyl-carrier protein] <=> NAD + Tetradecenoyl-ACP | cytosol | 1.3.1.9 | UAWH01000016_1_194 | -
3-oxoacyl-[acyl-carrier-protein] synthase (n-C16:1) | H+ + Malonyl-acyl-carrierprotein- + Tetradecenoyl-ACP => CO2 + ACP + 3-oxo-cis-palm-9-eoyl-[acyl-carrier protein] | cytosol | 2.3.1.179, 2.3.1.41 | UAWH01000016_1_191 | -
3-oxoacyl-[acyl-carrier-protein] reductase (n-C16:1) | H+ + NADPH + 3-oxo-cis-palm-9-eoyl-[acyl-carrier protein] <=> NADP + (R)-3-hydroxy-cis-palm-9-eoyl-[acyl-carrier protein] | cytosol | 1.1.1.100 | UAWH01000016_1_192 | -
3-hydroxyacyl-[acyl-carrier-protein] dehydratase (n-C16:1) | (R)-3-hydroxy-cis-palm-9-eoyl-[acyl-carrier protein] => H2O + trans-3-cis-9-palmitoleoyl-[acyl-carrier protein] | cytosol | 4.2.1.59 | UAWH01000016_1_189 | -
enoyl-[acyl-carrier-protein] reductase (NADH) (n-C16:1) | H+ + NADH + trans-3-cis-9-palmitoleoyl-[acyl-carrier protein] <=> NAD + Hexadecenoyl-ACP | cytosol | 1.3.1.9 | UAWH01000016_1_194 | -
3-oxoacyl-[acyl-carrier-protein] synthase (n-C18:1) | H+ + Malonyl-acyl-carrierprotein- + Hexadecenoyl-ACP => CO2 + ACP + 3-oxo-cis-vacc-11-enoyl-[acyl-carrier protein] | cytosol | 2.3.1.179, 2.3.1.41 | UAWH01000016_1_191 | -
3-oxoacyl-[acyl-carrier-protein] reductase (n-C18:1) | H+ + NADPH + 3-oxo-cis-vacc-11-enoyl-[acyl-carrier protein] <=> NADP + (R)-3-hydroxy-cis-vacc-11-enoyl-[acyl-carrier protein] | cytosol | 1.1.1.100 | UAWH01000016_1_192 | -
3-hydroxyacyl-[acyl-carrier-protein] dehydratase (n-C18:1) | (R)-3-hydroxy-cis-vacc-11-enoyl-[acyl-carrier protein] => H2O + trans-3-cis-11-vacceoyl-[acyl-carrier protein] | cytosol | 4.2.1.59 | UAWH01000016_1_189 | -
enoyl-[acyl-carrier-protein] reductase (NADH) (n-C18:1) | H+ + NADH + trans-3-cis-11-vacceoyl-[acyl-carrier protein] <=> NAD + Octadecenoyl-ACP | cytosol | 1.3.1.9 | UAWH01000016_1_194 | -
fatty-acid-CoA ligase (decanoate transport via vectoral Co-A coupling) | ATP [cytosol] + CoA [cytosol] + H+ [extracellular space] + Decanoate [extracellular space] => PPi [cytosol] + 2 H+ [cytosol] + AMP [cytosol] + Decanoyl-CoA [cytosol] | several | 6.2.1.2, 6.2.1.3 | - | -
fatty-acid-CoA ligase (dodecanoate transport via vectoral Co-A coupling) | ATP [cytosol] + CoA [cytosol] + H+ [extracellular space] + ddca [extracellular space] => PPi [cytosol] + 2 H+ [cytosol] + AMP [cytosol] + Lauroyl-CoA [cytosol] | several | 6.2.1.2, 6.2.1.3 | - | -
fatty-acid-CoA ligase (tetradecanoate transport via vectoral Co-A coupling) | ATP [cytosol] + CoA [cytosol] + H+ [extracellular space] + Myristic acid [extracellular space] => PPi [cytosol] + 2 H+ [cytosol] + AMP [cytosol] + Myristoyl-CoA [cytosol] | several | 6.2.1.2, 6.2.1.3 | - | -
fatty-acid-CoA ligase (tetradecenoate transport via vectoral Co-A coupling) | ATP [cytosol] + CoA [cytosol] + H+ [extracellular space] + tetradecenoate [extracellular space] => PPi [cytosol] + H+ [cytosol] + AMP [cytosol] + Tetradecenoyl-CoA [cytosol] | several | 6.2.1.2, 6.2.1.3 | - | -
fatty-acid-CoA ligase (hexadecanoate transport via vectoral Co-A coupling) | ATP [cytosol] + CoA [cytosol] + H+ [extracellular space] + Palmitate [extracellular space] => PPi [cytosol] + 2 H+ [cytosol] + AMP [cytosol] + Palmitoyl-CoA [cytosol] | several | 6.2.1.2, 6.2.1.3 | - | -
fatty-acid-CoA ligase (hexadecenoate transport via vectoral Co-A coupling) | ATP [cytosol] + CoA [cytosol] + H+ [extracellular space] + hexadecenoate [extracellular space] => PPi [cytosol] + H+ [cytosol] + AMP [cytosol] + Hexadecenoyl-CoA [cytosol] | several | 6.2.1.2, 6.2.1.3 | - | -
fatty-acid-CoA ligase (octadecanoate transport via vectoral Co-A coupling) | ATP [cytosol] + CoA [cytosol] + H+ [extracellular space] + ocdca [extracellular space] => PPi [cytosol] + 2 H+ [cytosol] + AMP [cytosol] + strcoa [cytosol] | several | 6.2.1.2, 6.2.1.3 | - | -
fatty-acid-CoA ligase (octadecenoate transport via vectoral Co-A coupling) | ATP [cytosol] + CoA [cytosol] + H+ [extracellular space] + octadecenoate [extracellular space] => PPi [cytosol] + H+ [cytosol] + AMP [cytosol] + Octadecenoyl-CoA [cytosol] | several | 6.2.1.2, 6.2.1.3 | - | -
fatty-acid-CoA ligase (hexanoate transport via vectoral Co-A coupling) | ATP [cytosol] + CoA [cytosol] + H+ [extracellular space] + Hexanoate [extracellular space] => PPi [cytosol] + 2 H+ [cytosol] + AMP [cytosol] + Hexanoyl-CoA [cytosol] | several | 6.2.1.2, 6.2.1.3 | - | -
fatty-acid-CoA ligase (octanoate transport via vectoral Co-A coupling) | ATP [cytosol] + CoA [cytosol] + H+ [extracellular space] + octanoate [extracellular space] => PPi [cytosol] + 2 H+ [cytosol] + AMP [cytosol] + Octanoyl-CoA [cytosol] | several | 6.2.1.2, 6.2.1.3 | - | -
fatty-acid--CoA ligase (octadecynoate) | ATP + CoA + octadecynoate => PPi + AMP + Octadecynoyl-CoA | cytosol | 6.2.1.2, 6.2.1.3 | - | -
fatty-acyl-ACP hydrolase | H2O + Octadecanoyl-ACP => H+ + ACP + ocdca | cytosol | 3.1.2.14 | - | -
fatty-acid--CoA ligase (Iso-C16:1) | ATP + CoA + Fatty acid (Iso-C16:1) <=> PPi + H+ + AMP + Iso-C16:1 CoA | cytosol | 6.2.1.2, 6.2.1.3 | - | -
fatty-acid--CoA ligase (anteiso-C17:1) | ATP + CoA + Fatty acid (Anteiso-C17:1) <=> PPi + H+ + AMP + Anteiso-C17:1 CoA | cytosol | 6.2.1.2, 6.2.1.3 | - | -
fatty-acid--CoA ligase (Iso-C17:1) | ATP + CoA + Fatty acid (Iso-C17:1) <=> PPi + H+ + AMP + Iso-C17:1 CoA | cytosol | 6.2.1.2, 6.2.1.3 | - | -
fatty-acid--CoA ligase (Iso-C14:0) | ATP + CoA + fa1 => PPi + AMP + Iso-C14:0 CoA | cytosol | 6.2.1.2, 6.2.1.3 | - | -
fatty-acid--CoA ligase (anteiso-C15:0) | ATP + CoA + fa4 => PPi + AMP + Anteiso-C15:0 CoA | cytosol | 6.2.1.2, 6.2.1.3 | - | -
fatty-acid--CoA ligase (Iso-C15:0) | ATP + CoA + fa3 => PPi + AMP + Iso-C15:0 CoA | cytosol | 6.2.1.2, 6.2.1.3 | - | -
fatty-acid--CoA ligase (Iso-C16:0) | ATP + CoA + fa6 => PPi + AMP + Iso-C16:0 CoA | cytosol | 6.2.1.2, 6.2.1.3 | - | -
fatty-acid--CoA ligase (Iso-C17:0) | ATP + CoA + fa11 => PPi + AMP + Iso-C17:0 CoA | cytosol | 6.2.1.2, 6.2.1.3 | - | -
acyl coa transferase (c18:1(c9)) | ATP + CoA + Oleate => PPi + H+ + AMP + cis-octadec-9-enoyl-coa | cytosol | 6.2.1.2, 6.2.1.3 | - | -
b-ketoacyl synthetase (Iso-C14:0) | 12 H+ + 8 NADPH + 4 Malonyl-acyl-carrierprotein- + Iso-C6:0 ACP => 4 H2O + 4 CO2 + 8 NADP + 4 ACP + Iso-C14:0 ACP | cytosol | 2.3.1.179, 2.3.1.41 | UAWH01000016_1_191 | -
b-ketoacyl synthetase (Iso-C15:0) | 12 H+ + 8 NADPH + 4 Malonyl-acyl-carrierprotein- + Iso-C7:0 ACP => 4 H2O + 4 CO2 + 8 NADP + 4 ACP + iso-C15:0 ACP | cytosol | 2.3.1.179, 2.3.1.41 | UAWH01000016_1_191 | -
b-ketoacyl synthetase (C15:0) | 15 H+ + 10 NADPH + 5 Malonyl-acyl-carrierprotein- + Fatty Acid (n-C5:0 ACP) => 5 H2O + 5 CO2 + 10 NADP + 5 ACP + pentadecanoyl-ACP (n-C15:0ACP) | cytosol | 2.3.1.179, 2.3.1.41 | UAWH01000016_1_191 | -
b-ketoacyl synthetase (Iso-C16:0) | 15 H+ + 10 NADPH + 5 Malonyl-acyl-carrierprotein- + Iso-C6:0 ACP => 5 H2O + 5 CO2 + 10 NADP + 5 ACP + Iso-C16:0 ACP | cytosol | 2.3.1.179, 2.3.1.41 | UAWH01000016_1_191 | -
b-ketoacyl synthetase (C17:0) | 18 H+ + 12 NADPH + 6 Malonyl-acyl-carrierprotein- + Fatty Acid (n-C5:0 ACP) => 6 H2O + 6 CO2 + 12 NADP + 6 ACP + heptadecanoyl-ACP (n-C17:0ACP) | cytosol | 2.3.1.179, 2.3.1.41 | UAWH01000016_1_191 | -

Subsystem: stearate biosynthesis II (bacteria and plants)